# Metabolic pathways - Streptomyces leeuwenhoekii (part 10 of 10)
KEGG pathway sle01100
Organism: Streptomyces leeuwenhoekii (Prokaryotes > Bacteria > Actinomycetota > Streptomyces)
Derived from the reference map by orthology, which does not show that the pathway is active here.

[Further reactions]
2-Deoxy-D-ribose 5-phosphate <=> Deoxyribose. 2-Deoxy-D-ribose 5-phosphate + ADP <=> Deoxyribose + ATP (R02750, EC 2.7.1.15). Catalysed by ribokinase: sle_44950, sle_51080.
3-Oxoacyl-[acyl-carrier protein] <=> (3R)-3-Hydroxyacyl-[acyl-carrier protein]. (3R)-3-Hydroxyacyl-[acyl-carrier protein] + NADP+ <=> 3-Oxoacyl-[acyl-carrier protein] + NADPH + H+ (R02767, EC 1.1.1.100). Catalysed by 3-oxoacyl-[acyl-carrier protein] reductase: sle_01730, sle_02290, sle_14330, sle_31000, sle_34620, sle_53020, sle_53180, sle_57530, sle_57590, sle_58000.
UDP-N-acetylmuramoyl-L-alanine <=> UDP-N-acetylmuramoyl-L-alanyl-D-glutamate. ATP + UDP-N-acetylmuramoyl-L-alanine + D-Glutamate <=> ADP + Orthophosphate + UDP-N-acetylmuramoyl-L-alanyl-D-glutamate (R02783, EC 6.3.2.9). Catalysed by UDP-N-acetylmuramoylalanine--D-glutamate ligase: sle_50550.
UDP-N-acetylmuramoyl-L-alanyl-gamma-D-glutamyl-L-lysine <=> UDPMurNAc(oyl-L-Ala-D-gamma-Glu-L-Lys-D-Ala-D-Ala). ATP + UDP-N-acetylmuramoyl-L-alanyl-gamma-D-glutamyl-L-lysine + D-Alanyl-D-alanine <=> ADP + Orthophosphate + UDPMurNAc(oyl-L-Ala-D-gamma-Glu-L-Lys-D-Ala-D-Ala) (R04573, EC 6.3.2.10). Catalysed by UDP-N-acetylmuramoyl-tripeptide--D-alanyl-D-alanine ligase: sle_50530.
UDPMurNAc(oyl-L-Ala-D-gamma-Glu-L-Lys-D-Ala-D-Ala) <=> MurAc(oyl-L-Ala-D-gamma-Glu-L-Lys-D-Ala-D-Ala)-diphospho-undecaprenol. UDPMurNAc(oyl-L-Ala-D-gamma-Glu-L-Lys-D-Ala-D-Ala) + di-trans,poly-cis-Undecaprenyl phosphate <=> UMP + MurAc(oyl-L-Ala-D-gamma-Glu-L-Lys-D-Ala-D-Ala)-diphospho-undecaprenol (R05629, EC 2.7.8.13). Catalysed by phospho-N-acetylmuramoyl-pentapeptide-transferase: sle_50540.
MurAc(oyl-L-Ala-D-gamma-Glu-L-Lys-D-Ala-D-Ala)-diphospho-undecaprenol <=> Undecaprenyl-diphospho-N-acetylmuramoyl-(N-acetylglucosamine)-L-alanyl-gamma-D-glutamyl-L-lysyl-D-alanyl-D-alanine. MurAc(oyl-L-Ala-D-gamma-Glu-L-Lys-D-Ala-D-Ala)-diphospho-undecaprenol + UDP-N-acetyl-alpha-D-glucosamine <=> Undecaprenyl-diphospho-N-acetylmuramoyl-(N-acetylglucosamine)-L-alanyl-gamma-D-glutamyl-L-lysyl-D-alanyl-D-alanine + UDP (R05662, EC 2.4.1.227). Catalysed by UDP-N-acetylglucosamine--N-acetylmuramyl-(pentapeptide) pyrophosphoryl-undecaprenol N-acetylglucosamine transferase: sle_50570.
Undecaprenyl-diphospho-N-acetylmuramoyl-(N-acetylglucosamine)-L-alanyl-gamma-D-glutamyl-L-lysyl-D-alanyl-D-alanine <=> Undecaprenyl-diphospho-N-acetylmuramoyl-(N-acetylglucosamine)-L-alanyl-D-isoglutaminyl-L-lysyl-D-alanyl-D-alanine. ATP + Undecaprenyl-diphospho-N-acetylmuramoyl-(N-acetylglucosamine)-L-alanyl-gamma-D-glutamyl-L-lysyl-D-alanyl-D-alanine + Ammonia <=> ADP + Orthophosphate + Undecaprenyl-diphospho-N-acetylmuramoyl-(N-acetylglucosamine)-L-alanyl-D-isoglutaminyl-L-lysyl-D-alanyl-D-alanine (R05030, EC 6.3.5.13). Catalysed by lipid II isoglutaminyl synthase (glutamine-hydrolysing): sle_58840; lipid II isoglutaminyl synthase (glutamine-hydrolysing): sle_58850.
XTP <=> Xanthosine 5'-phosphate. XTP + H2O <=> Xanthosine 5'-phosphate + Diphosphate (R02720, EC 3.6.1.66). Catalysed by XTP/dITP diphosphohydrolase: sle_43690.
5-Hydroxyindoleacetaldehyde <=> Serotonin. Serotonin + H2O + Oxygen <=> 5-Hydroxyindoleacetaldehyde + Ammonia + Hydrogen peroxide (R02908, EC 1.4.3.4). Catalysed by monoamine oxidase: sle_03730, sle_53560.
Pantetheine <=> Pantetheine 4'-phosphate. ATP + Pantetheine <=> ADP + Pantetheine 4'-phosphate (R02971, EC 2.7.1.33). Catalysed by type I pantothenate kinase: sle_29270; type III pantothenate kinase: sle_32040.
Vinylacetyl-CoA <=> Crotonoyl-CoA (R03031, EC 5.3.3.3). Catalysed by 4-hydroxybutyryl-CoA dehydratase / vinylacetyl-CoA-Delta-isomerase: sle_61260.
UDP-N-acetylmuramoyl-L-alanine <=> UDP-N-acetylmuramate. ATP + UDP-N-acetylmuramate + L-Alanine <=> ADP + Orthophosphate + UDP-N-acetylmuramoyl-L-alanine (R03193, EC 6.3.2.8). Catalysed by UDP-N-acetylmuramate--alanine ligase: sle_16170.
O-Acetyl-L-homoserine <=> L-Cystathionine. O-Acetyl-L-homoserine + L-Cysteine <=> L-Cystathionine + Acetate (R03217, EC 2.5.1.48). Catalysed by cystathionine gamma-synthase: sle_27290.
4-Trimethylammoniobutanal <=> 4-Trimethylammoniobutanoate. 4-Trimethylammoniobutanal + NAD+ + H2O <=> 4-Trimethylammoniobutanoate + NADH + H+ (R03283, EC 1.2.1.3). Catalysed by aldehyde dehydrogenase (NAD+): sle_27650, sle_32380, sle_54100, sle_64720.
2-Carboxy-2,5-dihydro-5-oxofuran-2-acetate <=> 3-Carboxy-cis,cis-muconate (R03307, EC 5.5.1.2). Catalysed by 3-carboxy-cis,cis-muconate cycloisomerase: sle_11270.
3-Carboxy-cis,cis-muconate <=> 3,4-Dihydroxybenzoate. 3,4-Dihydroxybenzoate + Oxygen <=> 3-Carboxy-cis,cis-muconate (R01631, EC 1.13.11.3). Catalysed by protocatechuate 3,4-dioxygenase, alpha subunit: sle_11260; protocatechuate 3,4-dioxygenase, beta subunit: sle_11250.
2-Carboxy-2,5-dihydro-5-oxofuran-2-acetate <=> 2-Oxo-2,3-dihydrofuran-5-acetate. 2-Carboxy-2,5-dihydro-5-oxofuran-2-acetate <=> 2-Oxo-2,3-dihydrofuran-5-acetate + CO2 (R03470, EC 4.1.1.44). Catalysed by 4-carboxymuconolactone decarboxylase: sle_59830; 3-oxoadipate enol-lactonase / 4-carboxymuconolactone decarboxylase: sle_11280, sle_13730.
2',3'-Cyclic AMP <=> 3'-AMP. 2',3'-Cyclic AMP + H2O <=> 3'-AMP (R03537, EC 3.1.4.16). Catalysed by 2',3'-cyclic-nucleotide 2'-phosphodiesterase / 3'-nucleotidase: sle_51240.
3'-AMP <=> Adenosine. 3'-AMP + H2O <=> Adenosine + Orthophosphate (R01562, EC 3.1.3.6). Catalysed by 2',3'-cyclic-nucleotide 2'-phosphodiesterase / 3'-nucleotidase: sle_51240.
2',3'-Cyclic UMP <=> 3'-UMP. 2',3'-Cyclic UMP + H2O <=> 3'-UMP (R03538, EC 3.1.4.16). Catalysed by 2',3'-cyclic-nucleotide 2'-phosphodiesterase / 3'-nucleotidase: sle_51240.
3'-UMP <=> Uridine. 3'-UMP + H2O <=> Uridine + Orthophosphate (R01877, EC 3.1.3.6). Catalysed by 2',3'-cyclic-nucleotide 2'-phosphodiesterase / 3'-nucleotidase: sle_51240.
Carbamate <=> Carbamoyl phosphate. ATP + Carbamate <=> ADP + Carbamoyl phosphate (R01395, EC 6.3.5.5). Catalysed by carbamoyl-phosphate synthase large subunit: sle_56260; carbamoyl-phosphate synthase small subunit: sle_56250.
D-Allose 6-phosphate <=> D-Allulose 6-phosphate (R09030, EC 5.3.1.6). Catalysed by ribose 5-phosphate isomerase B: sle_46110, sle_58730.
L-Selenocysteine <=> L-Alanine + Hydrogen selenide. L-Selenocysteine + Reduced acceptor <=> Hydrogen selenide + L-Alanine + Acceptor (R03599, EC 4.4.1.16). Catalysed by cysteine desulfurase / selenocysteine lyase: sle_52200.
5,6-Dihydroxyindole <=> Indole-5,6-quinone. 2 5,6-Dihydroxyindole + Oxygen <=> 2 Indole-5,6-quinone + 2 H2O (R04884, EC 1.14.18.1). Catalysed by tyrosinase: sle_45350.
2-Dehydro-3-deoxy-L-fuconate <=> L-Fuconate. L-Fuconate <=> 2-Dehydro-3-deoxy-L-fuconate + H2O (R03688, EC 4.2.1.68). Catalysed by L-fuconate dehydratase: sle_17760.
Aminoacetone <=> Methylglyoxal. Aminoacetone + H2O + Oxygen <=> Methylglyoxal + Ammonia + Hydrogen peroxide (R02529, EC 1.4.3.21, 1.4.3.4). Catalysed by monoamine oxidase: sle_03730, sle_53560; primary-amine oxidase: sle_15920.
Phylloquinone <=> Phylloquinol. Phylloquinone + NADH + H+ <=> Phylloquinol + NAD+ (R03816, EC 1.6.5.2). Catalysed by NAD(P)H dehydrogenase (quinone): sle_30330.
Glutaminyl-tRNA <=> L-Glutamyl-tRNA(Gln). Glutaminyl-tRNA + L-Glutamate + Orthophosphate + ADP <=> L-Glutamyl-tRNA(Gln) + L-Glutamine + ATP + H2O (R03905, EC 6.3.5.7). Catalysed by aspartyl-tRNA(Asn)/glutamyl-tRNA(Gln) amidotransferase subunit A: sle_21570, sle_43850; aspartyl-tRNA(Asn)/glutamyl-tRNA(Gln) amidotransferase subunit B: sle_21550; aspartyl-tRNA(Asn)/glutamyl-tRNA(Gln) amidotransferase subunit C: sle_21580.
2',3'-Cyclic CMP <=> 3'-CMP. 2',3'-Cyclic CMP + H2O <=> 3'-CMP (R03929, EC 3.1.4.16). Catalysed by 2',3'-cyclic-nucleotide 2'-phosphodiesterase / 3'-nucleotidase: sle_51240.
3'-CMP <=> Cytidine. 3'-CMP + H2O <=> Cytidine + Orthophosphate (R02370, EC 3.1.3.6). Catalysed by 2',3'-cyclic-nucleotide 2'-phosphodiesterase / 3'-nucleotidase: sle_51240.
3-Hydroxyisovaleryl-CoA <=> 3-Methylcrotonyl-CoA. 3-Hydroxyisovaleryl-CoA <=> 3-Methylcrotonyl-CoA + H2O (R04137, EC 4.2.1.17). Catalysed by enoyl-CoA hydratase: sle_22050, sle_39850, sle_61240; 3-hydroxyacyl-CoA dehydrogenase / enoyl-CoA hydratase / 3-hydroxybutyryl-CoA epimerase: sle_10870, sle_64300.
Globoside <=> alpha-D-Galactosyl-(1->4)-beta-D-galactosyl-(1->4)-beta-D-glucosyl-(1<->1)-ceramide. alpha-D-Galactosyl-(1->4)-beta-D-galactosyl-(1->4)-beta-D-glucosyl-(1<->1)-ceramide + N-Acetyl-D-galactosamine <=> Globoside + H2O (R04184, EC 3.2.1.52). Catalysed by hexosaminidase: sle_28150, sle_43310, sle_44540, sle_66570.
alpha-D-Galactosyl-(1->4)-beta-D-galactosyl-(1->4)-beta-D-glucosyl-(1<->1)-ceramide <=> Lactosylceramide. alpha-D-Galactosyl-(1->4)-beta-D-galactosyl-(1->4)-beta-D-glucosyl-(1<->1)-ceramide + H2O <=> D-Galactose + Lactosylceramide (R03618, EC 3.2.1.22). Catalysed by alpha-galactosidase: sle_08850, sle_10440.
(2S,3S)-3-Hydroxy-2-methylbutanoyl-CoA <=> 2-Methylacetoacetyl-CoA. (2S,3S)-3-Hydroxy-2-methylbutanoyl-CoA + NAD+ <=> 2-Methylacetoacetyl-CoA + NADH + H+ (R04203, EC 1.1.1.35). Catalysed by 3-hydroxyacyl-CoA dehydrogenase / enoyl-CoA hydratase / 3-hydroxybutyryl-CoA epimerase: sle_10870, sle_64300.
(2S,3S)-3-Hydroxy-2-methylbutanoyl-CoA <=> 2-Methylbut-2-enoyl-CoA. (2S,3S)-3-Hydroxy-2-methylbutanoyl-CoA <=> 2-Methylbut-2-enoyl-CoA + H2O (R04204, EC 4.2.1.17). Catalysed by enoyl-CoA hydratase: sle_22050, sle_39850, sle_61240; 3-hydroxyacyl-CoA dehydrogenase / enoyl-CoA hydratase / 3-hydroxybutyryl-CoA epimerase: sle_10870, sle_64300.
2-Methylbut-2-enoyl-CoA <=> (S)-2-Methylbutanoyl-CoA. (S)-2-Methylbutanoyl-CoA + Acceptor <=> 2-Methylbut-2-enoyl-CoA + Reduced acceptor (R03172, EC 1.3.8.5, 1.3.8.7). Catalysed by acyl-CoA dehydrogenase: sle_08120, sle_17280, sle_44660, sle_54280; short-chain 2-methylacyl-CoA dehydrogenase: sle_44610.
(1E)-4-Oxobut-1-ene-1,2,4-tricarboxylate <=> (1E,3E)-4-Hydroxybuta-1,3-diene-1,2,4-tricarboxylate (R07839, EC 5.3.2.8). Catalysed by 4-oxalomesaconate tautomerase: sle_08620.
O-1-Alk-1-enyl-2-acyl-sn-glycero-3-phosphoethanolamine <=> 1-Alkenyl-2-acylglycerol. O-1-Alk-1-enyl-2-acyl-sn-glycero-3-phosphoethanolamine + H2O <=> 1-Alkenyl-2-acylglycerol + Ethanolamine phosphate (R07381, EC 3.1.4.3). Catalysed by phospholipase C: sle_11360.
4-Carboxy-4-hydroxy-2-oxoadipate <=> (1E)-4-Oxobut-1-ene-1,2,4-tricarboxylate. 4-Carboxy-4-hydroxy-2-oxoadipate <=> (1E)-4-Oxobut-1-ene-1,2,4-tricarboxylate + H2O (R04478, EC 4.2.1.83). Catalysed by 4-oxalomesaconate hydratase: sle_08640.
N-Acetyl-D-galactosaminyl-(N-acetylneuraminyl)-D-galactosyl-D-glucosylceramide <=> GM3. N-Acetyl-D-galactosaminyl-(N-acetylneuraminyl)-D-galactosyl-D-glucosylceramide + H2O <=> GM3 + N-Acetyl-D-galactosamine (R04586, EC 3.2.1.52). Catalysed by hexosaminidase: sle_28150, sle_43310, sle_44540, sle_66570.
GM3 <=> Lactosylceramide. Lactosylceramide + N-Acetylneuraminate <=> GM3 + H2O (R03491, EC 3.2.1.18). Catalysed by sialidase-1: sle_12050.
Cortolone <=> Tetrahydrocortisone. Cortolone + NAD+ <=> Tetrahydrocortisone + NADH + H+ (R04831, EC 1.1.1.53). Catalysed by 3alpha(or 20beta)-hydroxysteroid dehydrogenase: sle_17540.
Cortol <=> Urocortisol. Cortol + NAD+ <=> Urocortisol + NADH + H+ (R04834, EC 1.1.1.53). Catalysed by 3alpha(or 20beta)-hydroxysteroid dehydrogenase: sle_17540.
Pregnanediol <=> Pregnanolone. Pregnanediol + NAD+ <=> Pregnanolone + NADH + H+ (R04847, EC 1.1.1.53). Catalysed by 3alpha(or 20beta)-hydroxysteroid dehydrogenase: sle_17540.
3-(3-Hydroxyphenyl)propanoic acid <=> 3-(2,3-Dihydroxyphenyl)propanoate. 3-(3-Hydroxyphenyl)propanoic acid + Oxygen + NADH + H+ <=> 3-(2,3-Dihydroxyphenyl)propanoate + H2O + NAD+ (R06786, EC 1.14.13.127). Catalysed by 3-(3-hydroxy-phenyl)propionate hydroxylase: sle_19000.
Phenylpropanoate <=> cis-3-(Carboxy-ethyl)-3,5-cyclo-hexadiene-1,2-diol. Phenylpropanoate + Oxygen + NADH + H+ <=> cis-3-(Carboxy-ethyl)-3,5-cyclo-hexadiene-1,2-diol + NAD+ (R06782, EC 1.14.12.19). Catalysed by 3-phenylpropionate/trans-cinnamate dioxygenase ferredoxin reductase component: sle_47430, sle_50330; 3-phenylpropionate/trans-cinnamate dioxygenase ferredoxin component: sle_52180.
5-Hydroxyindoleacetaldehyde <=> 5-Hydroxyindoleacetate. 5-Hydroxyindoleacetaldehyde + NAD+ + H2O <=> 5-Hydroxyindoleacetate + H+ + NADH (R04903, EC 1.2.1.3). Catalysed by aldehyde dehydrogenase (NAD+): sle_27650, sle_32380, sle_54100, sle_64720.
5-Hydroxykynurenamine <=> 4,6-Dihydroxyquinoline. 5-Hydroxykynurenamine + H2O + Oxygen <=> 4,6-Dihydroxyquinoline + Ammonia + Hydrogen peroxide + H2O (R04908, EC 1.4.3.4). Catalysed by monoamine oxidase: sle_03730, sle_53560.
Se-Methyl-L-selenocysteine <=> Methaneselenol. Se-Methyl-L-selenocysteine + H2O <=> Pyruvate + Ammonia + Methaneselenol (R09366, EC 4.4.1.1). Catalysed by cystathionine gamma-lyase: sle_36370.
L-Selenocysteine <=> L-Selenocystathionine. O-Phosphorylhomoserine + L-Selenocysteine <=> L-Selenocystathionine + Orthophosphate (R04944, EC 2.5.1.48). Catalysed by cystathionine gamma-synthase: sle_27290.
L-Selenocystathionine <=> Selenohomocysteine. L-Selenocystathionine + H2O <=> Selenohomocysteine + Ammonia + Pyruvate (R04941, EC 4.4.1.13). Catalysed by cysteine-S-conjugate beta-lyase: sle_05040.
Selenohomocysteine <=> L-Selenomethionine. Selenohomocysteine + 5-Methyltetrahydropteroyltri-L-glutamate <=> L-Selenomethionine + Tetrahydropteroyltri-L-glutamate (R09365, EC 2.1.1.13). Catalysed by 5-methyltetrahydrofolate--homocysteine methyltransferase: sle_54600.
L-Selenomethionine <=> Methaneselenol. L-Selenomethionine + H2O <=> Methaneselenol + Ammonia + 2-Oxobutanoate (R04770, EC 4.4.1.1, 4.4.1.11). Catalysed by cystathionine gamma-lyase: sle_36370; methionine-gamma-lyase: sle_58030.
L-Selenomethionine <=> Selenomethionyl-tRNA(Met). ATP + L-Selenomethionine + tRNA(Met) <=> AMP + Diphosphate + Selenomethionyl-tRNA(Met) (R04773, EC 6.1.1.10). Catalysed by methionyl-tRNA synthetase: sle_34980.
L-Selenocysteine <=> L-Selenocystathionine. O-Succinyl-L-homoserine + L-Selenocysteine <=> L-Selenocystathionine + Succinate (R04946, EC 2.5.1.48). Catalysed by cystathionine gamma-synthase: sle_27290.
GA2 <=> Lactosylceramide. GA2 + H2O <=> Lactosylceramide + N-Acetyl-D-galactosamine (R03492, EC 3.2.1.52). Catalysed by hexosaminidase: sle_28150, sle_43310, sle_44540, sle_66570.
2',3'-Cyclic GMP <=> Guanosine 3'-phosphate. 2',3'-Cyclic GMP + H2O <=> Guanosine 3'-phosphate (R05135, EC 3.1.4.16). Catalysed by 2',3'-cyclic-nucleotide 2'-phosphodiesterase / 3'-nucleotidase: sle_51240.
Guanosine 3'-phosphate <=> Guanosine. Guanosine 3'-phosphate + H2O <=> Guanosine + Orthophosphate (R02148, EC 3.1.3.6). Catalysed by 2',3'-cyclic-nucleotide 2'-phosphodiesterase / 3'-nucleotidase: sle_51240.
trans-3-Chloroacrylic acid <=> trans-3-Chloroallyl aldehyde. trans-3-Chloroallyl aldehyde + H2O <=> trans-3-Chloroacrylic acid + 2 H+ (R05237, EC 1.2.1.3). Catalysed by aldehyde dehydrogenase (NAD+): sle_27650, sle_32380, sle_54100, sle_64720.
trans-3-Chloroallyl aldehyde <=> trans-3-Chloro-2-propene-1-ol. trans-3-Chloro-2-propene-1-ol + NAD+ <=> trans-3-Chloroallyl aldehyde + NADH + H+ (R05233, EC 1.1.1.1). Catalysed by S-(hydroxymethyl)glutathione dehydrogenase / alcohol dehydrogenase: sle_54110; alcohol dehydrogenase, propanol-preferring: sle_65540.
cis-3-Chloroacrylic acid <=> cis-3-Chloroallyl aldehyde. cis-3-Chloroallyl aldehyde + H2O <=> cis-3-Chloroacrylic acid + 2 H+ (R05238, EC 1.2.1.3). Catalysed by aldehyde dehydrogenase (NAD+): sle_27650, sle_32380, sle_54100, sle_64720.
cis-3-Chloroallyl aldehyde <=> cis-3-Chloro-2-propene-1-ol. cis-3-Chloro-2-propene-1-ol + NAD+ <=> cis-3-Chloroallyl aldehyde + NADH + H+ (R05234, EC 1.1.1.1). Catalysed by S-(hydroxymethyl)glutathione dehydrogenase / alcohol dehydrogenase: sle_54110; alcohol dehydrogenase, propanol-preferring: sle_65540.
Chloroacetic acid <=> Chloroacetaldehyde. Chloroacetaldehyde + NAD+ + H2O <=> Chloroacetic acid + NADH + H+ (R05286, EC 1.2.1.3). Catalysed by aldehyde dehydrogenase (NAD+): sle_27650, sle_32380, sle_54100, sle_64720.
Chloroacetic acid <=> Glycolate. Chloroacetic acid + H2O <=> Glycolate + Hydrochloric acid (R05287, EC 3.8.1.3). Catalysed by haloacetate dehalogenase: sle_06290.
Adipate semialdehyde <=> Adipate. Adipate semialdehyde + NADP+ + H2O <=> Adipate + NADPH + H+ (R05099, EC 1.2.1.4). Catalysed by NADP-dependent aldehyde dehydrogenase: sle_52630.
2-Chloromaleylacetate <=> 2-Maleylacetate. 2-Chloromaleylacetate + NADH <=> 2-Maleylacetate + NAD+ + Cl- (R05355, EC 1.3.1.32). Catalysed by maleylacetate reductase: sle_04020.
cis-2-Chloro-4-carboxymethylenebut-2-en-1,4-olide <=> 2-Chloromaleylacetate. cis-2-Chloro-4-carboxymethylenebut-2-en-1,4-olide + H2O <=> 2-Chloromaleylacetate (R05511, EC 3.1.1.45). Catalysed by carboxymethylenebutenolidase: sle_17120, sle_65510.
4-Chlorophenol <=> 4-Chlorocatechol. 4-Chlorophenol + Oxygen + NADPH + H+ <=> 4-Chlorocatechol + NADP+ + H2O (R05441, EC 1.14.13.20). Catalysed by 2,4-dichlorophenol 6-monooxygenase: sle_04010.
4-Chlorocatechol <=> 5-Chloro-2-hydroxymuconic semialdehyde. 4-Chlorocatechol + Oxygen <=> 5-Chloro-2-hydroxymuconic semialdehyde (R05406, EC 1.13.11.2). Catalysed by catechol 2,3-dioxygenase: sle_08610.
Cobalt-precorrin 3 <=> Cobalt-precorrin 4. Cobalt-precorrin 3 + S-Adenosyl-L-methionine <=> Cobalt-precorrin 4 + S-Adenosyl-L-homocysteine (R05809, EC 2.1.1.131). Catalysed by cobalt-precorrin 5A hydrolase / cobalt-factor III methyltransferase / precorrin-3B C17-methyltransferase: sle_52760.
L-Allothreonine <=> Glycine. L-Allothreonine <=> Glycine + Acetaldehyde (R06171, EC 4.1.2.48). Catalysed by threonine aldolase: sle_60220.
(R)-Lipoate <=> Lipoyl-AMP. ATP + (R)-Lipoate <=> Diphosphate + Lipoyl-AMP (R07770, EC 6.3.1.20). Catalysed by lipoate---protein ligase: sle_13510.
4-Fluoromuconolactone <=> 2-Maleylacetate. 4-Fluoromuconolactone + H2O <=> 2-Maleylacetate + Hydrofluoric acid (R08121, EC 3.1.1.45). Catalysed by carboxymethylenebutenolidase: sle_17120, sle_65510.
1D-chiro-Inositol <=> 1-Keto-D-chiro-inositol. 1D-chiro-Inositol + NAD+ <=> 1-Keto-D-chiro-inositol + NADH + H+ (R09951, EC 1.1.1.369). Catalysed by myo-inositol 2-dehydrogenase / D-chiro-inositol 1-dehydrogenase: cxmS, sle_01710, sle_14250, sle_64630.
scyllo-Inositol <=> 2,4,6/3,5-Pentahydroxycyclohexanone. scyllo-Inositol + NADP+ <=> 2,4,6/3,5-Pentahydroxycyclohexanone + NADPH + H+ (R09954, EC 1.1.1.371). Catalysed by scyllo-inositol 2-dehydrogenase (NADP+): sle_44100.
Linamarin <=> Acetone cyanohydrin. Linamarin + H2O <=> Acetone cyanohydrin + beta-D-Glucose (R10040, EC 3.2.1.21). Catalysed by beta-glucosidase: sle_19980, sle_59070, sle_61080, sle_66530; beta-glucosidase: sle_04070, sle_04120, sle_13970, sle_44400, sle_44450, sle_60470, sle_61750, sle_66560.
(S)-2-Aminobutanoate <=> 2-Oxobutanoate. (S)-2-Aminobutanoate + 2-Oxoglutarate <=> 2-Oxobutanoate + L-Glutamate (R10991, EC 2.6.1.42). Catalysed by branched-chain amino acid aminotransferase: sle_21300, sle_55630.
(S)-2-Aminobutanoate <=> gamma-L-Glutamyl-L-2-aminobutyrate. ATP + L-Glutamate + (S)-2-Aminobutanoate <=> ADP + Orthophosphate + gamma-L-Glutamyl-L-2-aminobutyrate (R10993, EC 6.3.2.2). Catalysed by glutamate---cysteine ligase: sle_06830.
(R)-Lipoate <=> Enzyme N6-(lipoyl)lysine. ATP + (R)-Lipoate + [Lipoyl-carrier protein]-L-lysine <=> Protein N6-(lipoyl)lysine + AMP + Diphosphate (R11143, EC 6.3.1.20). Catalysed by lipoate---protein ligase: sle_13510.
(R)-Lipoate <=> Lipoylprotein. ATP + (R)-Lipoate + Glycine cleavage system H <=> Lipoylprotein + AMP + Diphosphate (R12433, EC 6.3.1.20). Catalysed by lipoate---protein ligase: sle_13510.
Dihydrolipoate <=> Dihydrolipoyl-AMP. ATP + Dihydrolipoate <=> Dihydrolipoyl-AMP + Diphosphate (R12434). Catalysed by lipoate---protein ligase: sle_13510.
Bilirubin <=> Biliverdin. Bilirubin + Oxidised coenzyme F420-(gamma-Glu)n <=> Biliverdin + Reduced coenzyme F420-(gamma-Glu)n (R12481, EC 1.3.98.-). Catalysed by F420H(2)-dependent biliverdin reductase: sle_33910.
Daidzin <=> Daidzein. Daidzin + H2O <=> Daidzein + beta-D-Glucose (R13051, EC 3.2.1.21). Catalysed by beta-glucosidase: sle_19980, sle_59070, sle_61080, sle_66530; beta-glucosidase: sle_04070, sle_04120, sle_13970, sle_44400, sle_44450, sle_60470, sle_61750, sle_66560.
Acyl-[acyl-carrier protein] + Malonyl-[acyl-carrier protein] <=> 3-Oxoacyl-[acyl-carrier protein] + CO2 + Acyl-carrier protein (R02768, EC 2.3.1.179). Catalysed by 3-oxoacyl-[acyl-carrier-protein] synthase II: sle_01770, sle_01780, sle_48100.
Magnesium protoporphyrin monomethyl ester + S-Adenosyl-L-methionine + H2O <=> 13(1)-Hydroxy-magnesium-protoporphyrin IX 13-monomethyl ester + 5'-Deoxyadenosine + L-Methionine (R06268, EC 1.21.98.3). Catalysed by anaerobic magnesium-protoporphyrin IX monomethyl ester cyclase: sle_23270, sle_35550.
13(1)-Hydroxy-magnesium-protoporphyrin IX 13-monomethyl ester + S-Adenosyl-L-methionine <=> 13(1)-Oxo-magnesium-protoporphyrin IX 13-monomethyl ester + 5'-Deoxyadenosine + L-Methionine (R06269, EC 1.21.98.3). Catalysed by anaerobic magnesium-protoporphyrin IX monomethyl ester cyclase: sle_23270, sle_35550.
13(1)-Oxo-magnesium-protoporphyrin IX 13-monomethyl ester + S-Adenosyl-L-methionine <=> Divinylprotochlorophyllide + 5'-Deoxyadenosine + L-Methionine (R06270, EC 1.21.98.3). Catalysed by anaerobic magnesium-protoporphyrin IX monomethyl ester cyclase: sle_23270, sle_35550.

[Other genes on the map]
sle_34480: Stearoyl-CoA 9-Desaturase [K00507; EC 1.14.19.1]
sle_41510: Stearoyl-CoA 9-Desaturase [K00507; EC 1.14.19.1]
sle_22880: ATP synthase subunit a [K02108]
sle_22860: ATP synthase subunit b [K02109]
sle_22870: ATP synthase subunit c [K02110]
sle_22840: ATP synthase subunit alpha [K02111; EC 7.1.2.2, 7.2.2.1]
sle_22820: ATP synthase subunit beta [K02112; EC 7.1.2.2, 7.2.2.1]
sle_22850: ATP synthase subunit delta [K02113]
sle_22810: ATP synthase epsilon chain [K02114]
sle_22830: ATP synthase gamma chain [K02115]
sle_49840: Probable cytochrome c oxidase subunit 1-alpha [K02274; EC 7.1.1.9]
sle_65810: Putative cytochrome c oxidase subunit 1-beta [K02274; EC 7.1.1.9]
sle_49830: Probable cytochrome c oxidase subunit 2 [K02275; EC 7.1.1.9]
sle_49880: Probable cytochrome c oxidase subunit 3 [K02276; EC 7.1.1.9]
sle_25040: Glucosamine-6-phosphate deaminase [K02564; EC 3.5.99.6]
sle_50510: Peptidoglycan synthase ftsI [K03587; EC 3.4.16.4]
sle_02660: NADH dehydrogenase-like protein yjlD [K03885; EC 1.6.5.9]
sle_09040: NADH dehydrogenase-like protein yutJ [K03885; EC 1.6.5.9]
sle_12840: NADH dehydrogenase-like protein yumB [K03885; EC 1.6.5.9]
sle_37770: NADH dehydrogenase-like protein SA0802 [K03885; EC 1.6.5.9]
sle_41860: NADH dehydrogenase-like protein yumB [K03885; EC 1.6.5.9]
sle_65150: NADH dehydrogenase-like protein yumB [K03885; EC 1.6.5.9]
sle_49890: Probable menaquinol-cytochrome c reductase cytochrome c subunit [K03889; EC 7.1.1.8]
sle_49900: Ubiquinol-cytochrome c reductase iron-sulfur subunit [K03890; EC 7.1.1.8]
sle_49910: Ubiquinol-cytochrome c reductase cytochrome b subunit [K03891; EC 7.1.1.8]
sle_24400: Penicillin-binding protein [K05364]
sle_35700: Penicillin-binding protein [K05364]
sle_52600: Penicillin-binding protein [K05364]
sle_26680: Penicillin-binding protein 2D [K05366; EC 2.4.99.28, 3.4.16.4]
sle_46310: Penicillin-binding protein 2 [K05515; EC 3.4.16.4]
sle_28270: D-alanyl-D-alanine carboxypeptidase dacD [K07258; EC 3.4.16.4]
sle_35200: D-alanyl-D-alanine carboxypeptidase [K07258; EC 3.4.16.4]
sle_40330: D-alanyl-D-alanine carboxypeptidase dacF [K07258; EC 3.4.16.4]
sle_63300: D-alanyl-D-alanine carboxypeptidase dacF [K07258; EC 3.4.16.4]
sle_32310: D-alanyl-D-alanine carboxypeptidase [K07259; EC 3.4.16.4, 3.4.21.-]
sle_28870: Integral Membrane Protein [K16937; EC 1.8.5.2]
sle_49850: cytochrome c oxidase subunit IV [K27109; EC 7.1.1.9]

[Modules complete in this genome]
Valine/isoleucine biosynthesis, pyruvate => valine / 2-oxobutanoate => isoleucine (M00019)
Serine biosynthesis, glycerate-3P => serine (M00020)
C10-C20 isoprenoid biosynthesis, bacteria (M00364)
C10-C20 isoprenoid biosynthesis, archaea (M00365)
Histidine biosynthesis, PRPP => histidine (M00026)
Ornithine biosynthesis, glutamate => ornithine (M00028)
Methionine degradation (M00035)
De novo purine biosynthesis, PRPP + glutamine => IMP (M00048)
Adenine ribonucleotide biosynthesis, IMP => ADP,ATP (M00049)
Guanine ribonucleotide biosynthesis, IMP => GDP,GTP (M00050)
Pyrimidine ribonucleotide biosynthesis, UMP => UDP/UTP,CDP/CTP (M00052)
Ectoine biosynthesis, aspartate => ectoine (M00033)
Deoxyribonucleotide biosynthesis, ADP/GDP/CDP/UDP => dATP/dGTP/dCTP/dUTP (M00053)
beta-Oxidation, acyl-CoA synthesis (M00086)
Polyamine biosynthesis, arginine => agmatine => putrescine => spermidine (M00133)
GABA biosynthesis, eukaryotes, putrescine => GABA (M00135)
Cysteine biosynthesis, homocysteine + serine => cysteine (M00338)
Histidine degradation, histidine => N-formiminoglutamate => glutamate (M00045)
NADH:quinone oxidoreductase, prokaryotes (M00144)
Succinate dehydrogenase, prokaryotes (M00149)
Citrate cycle, first carbon oxidation, oxaloacetate => 2-oxoglutarate (M00010)
Citrate cycle, second carbon oxidation, 2-oxoglutarate => oxaloacetate (M00011)
Glyoxylate cycle (M00012)
Glycolysis, core module involving three-carbon compounds (M00002)
Gluconeogenesis, oxaloacetate => fructose-6P (M00003)
Pentose phosphate pathway (Pentose phosphate cycle) (M00004)
PRPP biosynthesis, ribose-5P => PRPP (M00005)
Pentose phosphate pathway, oxidative phase, glucose-6P => ribulose-5P (M00006)
Glycolysis (Embden-Meyerhof pathway), glucose => pyruvate (M00001)
NAD biosynthesis, aspartate => quinolinate => NAD (M00115)
Pentose phosphate pathway, non-oxidative phase, fructose-6P => ribose-5P (M00007)
Citrate cycle (TCA cycle, Krebs cycle) (M00009)
Proline biosynthesis, glutamate => proline (M00015)
Lysine biosynthesis, succinyl-DAP pathway, aspartate => lysine (M00016)
Methionine biosynthesis, aspartate => homoserine => methionine (M00017)
Threonine biosynthesis, aspartate => homoserine => threonine (M00018)
Coenzyme A biosynthesis, pantothenate => CoA (M00120)
Cobalamin biosynthesis, cobyrinate a,c-diamide => cobalamin (M00122)
Biotin biosynthesis, pimeloyl-ACP/CoA => biotin (M00123)
C5 isoprenoid biosynthesis, non-mevalonate pathway (M00096)
Lycopene biosynthesis, geranylgeranyl-PP => lycopene (M00097)
Assimilatory sulfate reduction, sulfate => H2S (M00176)
Purine degradation, xanthine => urea (M00546)
Cytochrome bc1 complex respiratory unit (M00151)
Cytochrome c oxidase, prokaryotes (M00155)
UDP-Glc biosynthesis, Glc => UDP-Glc (M00549)
Glycine cleavage system (M00621)
Galactose degradation, Leloir pathway, galactose => alpha-D-glucose-1P (M00632)
UDP-Gal biosynthesis, Gal => UDP-Gal (M00554)
Dissimilatory nitrate reduction, nitrate => ammonia (M00530)
Isoleucine biosynthesis, threonine => 2-oxobutanoate => isoleucine (M00570)
F-type ATPase, prokaryotes and chloroplasts (M00157)
Phosphate acetyltransferase-acetate kinase pathway, acetyl-CoA => acetate (M00579)
Leucine biosynthesis, 2-oxoisovalerate => 2-oxoisocaproate (M00432)
CAM (Crassulacean acid metabolism), dark (M00168)
Pyruvate oxidation, pyruvate => acetyl-CoA (M00307)
beta-Oxidation (M00087)
Phosphatidylethanolamine (PE) biosynthesis, PA => PS => PE (M00093)
Arginine biosynthesis, ornithine => arginine (M00844)
Siroheme biosynthesis, glutamyl-tRNA => siroheme (M00846)
Pentalenolactone biosynthesis, farnesyl-PP => pentalenolactone (M00819)
Lipoic acid biosynthesis, plants and bacteria, octanoyl-ACP => dihydrolipoyl-E2/H (M00881)
Pyrimidine deoxyribonucleotide biosynthesis, UDP => dTTP (M00938)
Proline degradation, proline => glutamate (M00970)
Proline metabolism (M00972)
Heme biosynthesis, bacteria, glutamyl-tRNA => coproporphyrin III => heme (M00926)
UDP-GlcNAc biosynthesis, prokaryotes, Fru-6P => UDP-GlcNAc (M00909)
Adenine ribonucleotide degradation, AMP => Urate (M00958)
Pyridoxal phosphate biosynthesis, R5P + glyceraldehyde-3P + glutamine => pyridoxal-P (M00916)
Menaquinone biosynthesis, futalosine pathway (M00930)
UDP-MurNAc biosynthesis, Fru-6P => UDP-MurNAc (M00995)
GDP-L-Fuc biosynthesis, GDP-Man => GDP-L-Fuc (M01016)
Ornithine-ammonia cycle (M00978)
GDP-Man biosynthesis, Fru-6P => GDP-Man (M01000)

[Related pathways]
Glycolysis / Gluconeogenesis; Citrate cycle (TCA cycle); Pentose phosphate pathway; Pentose and glucuronate interconversions; Fructose and mannose metabolism; Galactose metabolism; Ascorbate and aldarate metabolism; Fatty acid biosynthesis; Fatty acid degradation; Ubiquinone and other terpenoid-quinone biosynthesis; Oxidative phosphorylation; Arginine biosynthesis; Purine metabolism; Pyrimidine metabolism; Alanine, aspartate and glutamate metabolism; Glycine, serine and threonine metabolism; Monobactam biosynthesis; Cysteine and methionine metabolism; Valine, leucine and isoleucine degradation; Valine, leucine and isoleucine biosynthesis; Lysine biosynthesis; Lysine degradation; Penicillin and cephalosporin biosynthesis; Arginine and proline metabolism; Carbapenem biosynthesis; Histidine metabolism; Tyrosine metabolism; Phenylalanine metabolism; Chlorocyclohexane and chlorobenzene degradation; Benzoate degradation; Fluorobenzoate degradation; Tryptophan metabolism; Phenylalanine, tyrosine and tryptophan biosynthesis; Novobiocin biosynthesis; Phenazine biosynthesis; beta-Alanine metabolism; Taurine and hypotaurine metabolism; Selenocompound metabolism; Cyanoamino acid metabolism; D-Amino acid metabolism; Glutathione metabolism; Starch and sucrose metabolism; Other glycan degradation; Other types of O-glycan biosynthesis; Mannose type O-glycan biosynthesis; Amino sugar and nucleotide sugar metabolism; Streptomycin biosynthesis; Polyketide sugar unit biosynthesis; Acarbose and validamycin biosynthesis; Lipopolysaccharide biosynthesis; O-Antigen nucleotide sugar biosynthesis; O-Antigen repeat unit biosynthesis; Exopolysaccharide biosynthesis; Peptidoglycan biosynthesis; Teichoic acid biosynthesis; Glycerolipid metabolism; Inositol phosphate metabolism; Glycerophospholipid metabolism; Ether lipid metabolism; alpha-Linolenic acid metabolism; Sphingolipid metabolism; Pyruvate metabolism; Xylene degradation; Toluene degradation; Chloroalkane and chloroalkene degradation; Naphthalene degradation; Aminobenzoate degradation; Glyoxylate and dicarboxylate metabolism; Nitrotoluene degradation; Propanoate metabolism; Styrene degradation; Butanoate metabolism; C5-Branched dibasic acid metabolism; One carbon pool by folate; Methane metabolism; Thiamine metabolism; Riboflavin metabolism; Vitamin B6 metabolism; Nicotinate and nicotinamide metabolism; Pantothenate and CoA biosynthesis; Biotin metabolism; Lipoic acid metabolism; Folate biosynthesis; Porphyrin metabolism; Terpenoid backbone biosynthesis; Carotenoid biosynthesis; Pinene, camphor and geraniol degradation; Sesquiterpenoid and triterpenoid biosynthesis; Nitrogen metabolism; Sulfur metabolism; Caprolactam degradation; Degradation of flavonoids; Steroid degradation; Biosynthesis of various antibiotics; Biosynthesis of various plant secondary metabolites; Biosynthesis of unsaturated fatty acids; Biosynthesis of ansamycins; Biosynthesis of siderophore group nonribosomal peptides; Biosynthesis of vancomycin group antibiotics; Biosynthesis of type II polyketide products; Biosynthesis of enediyne antibiotics
